A KEGG organism pathway
Organism: Cycloclasticus sp. PY97N (Prokaryotes > Bacteria > other Gammaproteobacteria > Cycloclasticus)
Projected from a reference pathway through KEGG orthologs, so not all of it need apply to this organism.
Only part of this genome's gene assignments is listed here.

Genes:
xth (CPC19_01290): exodeoxyribonuclease III [K01142; EC 3.1.11.2]
ligA (CPC19_09290): DNA ligase (NAD+) [K01972; EC 6.5.1.2]
CPC19_00485: DNA polymerase I [K02335; EC 2.7.7.7]
CPC19_01100: adenine DNA glycosylase [K03575; EC 3.2.2.31]
CPC19_10325: uracil-DNA glycosylase [K03648; EC 3.2.2.27]
recJ (CPC19_07480): single-stranded-DNA-specific exonuclease [K07462; EC 3.1.-.-]
CPC19_03830: bifunctional DNA-formamidopyrimidine glycosylase/DNA-(apurinic or apyrimidinic site) lyase [K10563; EC 3.2.2.23, 4.2.99.18]
nth (CPC19_03490): endonuclease III [K10773; EC 3.2.2.-, 4.2.99.18]

The pathway described above: Base excision repair - Cycloclasticus sp. PY97N
KEGG pathway cyy03410
Class: Genetic Information Processing > Replication and repair
